One subsystem of Core_model_1_0_0_alpha (Subasree514/Flux_Simulations), a genome-scale metabolic model of an organism or community that the file does not name: 3 reactions.

- ATP + UMP → UDP + ADP in the plastid. RXN-12002, no gene assigned.
- ATP + UDP ⇌ UTP + ADP in the cytoplasm. UDPKIN-RXN:NIL (EC 2.7.4.6), no gene assigned.
- UDP + ATP ⇌ UTP + ADP in the plastid. UDPKIN-RXN:NIL (EC 2.7.4.6), no gene assigned.

Subsystem: UTP and CTP de novo biosynthesis